A KEGG organism pathway
Organism: Coxiella endosymbiont of Amblyomma americanum (Prokaryotes > Bacteria > other Gammaproteobacteria > Coxiella)
Projected from a reference pathway through KEGG orthologs, so not all of it need apply to this organism.

Reactions
3-Methyl-2-oxobutanoic acid => L-Valine. L-Valine + H2O + NAD+ <=> 3-Methyl-2-oxobutanoic acid + Ammonia + NADH + H+ (R01434, EC 1.4.1.9). Catalysed by leucine dehydrogenase: Z664_00970.
(S)-3-Methyl-2-oxopentanoic acid => L-Isoleucine. L-Isoleucine + NAD+ + H2O <=> (S)-3-Methyl-2-oxopentanoic acid + Ammonia + NADH + H+ (R02196, EC 1.4.1.9). Catalysed by leucine dehydrogenase: Z664_00970.
L-Leucine <=> 4-Methyl-2-oxopentanoate. L-Leucine + H2O + NAD+ <=> 4-Methyl-2-oxopentanoate + Ammonia + NADH + H+ (R01088, EC 1.4.1.9). Catalysed by leucine dehydrogenase: Z664_00970.

The pathway described above: Valine, leucine and isoleucine biosynthesis - Coxiella endosymbiont of Amblyomma americanum
KEGG pathway cea00290
Class: Metabolism > Amino acid metabolism
